2702.487 (emmamglass/bacterialvaginosis_interactions): Pyruvate metabolism
Organism: Gardnerella vaginalis
4 reactions and 4 genes.
The model file names no subsystems; reactions are grouped by the subsystem or pathway that their identifiers have in BiGG, VMH, KEGG or MetaCyc, so a group may be only a fragment of its pathway.
The model names genes by KEGG entries, such as hde:HDEF_2129. These are probably homologs, not this organism's own genes.

- (R)-S-Lactoylglutathione + H2O ⇌ GSH + D-Lactate + H+ in the cytosol. Glyoxalase Ii (EC 3.1.2.6), encoded by hde:HDEF_2129.
- NTP + Pyruvate ⇌ NDP + Phosphoenolpyruvate + H+ in the cytosol. NTP:pyruvate O2-phosphotransferase (EC 2.7.1.40), encoded by gva:HMPREF0424_0607.
- H2O + CO2 + Phosphoenolpyruvate ⇌ Phosphate + Oxaloacetate + H+ in the cytosol. Phosphoenolpyruvate Carboxylase (EC 4.1.1.31), encoded by gva:HMPREF0424_0018.
- CoA + Pyruvate ⇌ Acetyl-CoA + Formate in the cytosol. Pyruvate Formate Lyase (EC 2.3.1.54), encoded by gva:HMPREF0424_0886.

Genes: hde:HDEF_2129, gva:HMPREF0424_0607, gva:HMPREF0424_0886, gva:HMPREF0424_0018